pyrimidine deoxyribonucleotides de novo biosynthesis IV in Acidaminococcus intestini
Subsystem of Generated by homology with MetaCyc database (JunGeng/Microbiota-D3), a genome-scale metabolic model of Acidaminococcus intestini. It holds 4 reactions and 4 genes.

reaction | equation | compartment | EC | gene rule | PMID
thymidylate kinase;dTMP kinase | ATP + dTMP => ADP + dTDP | system | 2.7.4.12, 2.7.4.13, 2.7.4.9 | tmk [WP_009015692.1] | -
dTDP kinase | ATP + dTDP => ADP + dTTP | system | 2.7.4.6 | NQ562_RS10130 [WP_009015368.1] | -
CDP reductase | CDP + Red-Thioredoxin => dCDP + Ox-Thioredoxin + H2O | system | 1.17.4.1 | NQ562_RS08915 [WP_009014632.1] or NQ562_RS01565 [WP_009015118.1] | -
dCDP kinase | ATP + dCDP => ADP + dCTP | system | 2.7.4.6 | NQ562_RS10130 [WP_009015368.1] | -